# Ribosome - Erythrobacter sp. SDW2
KEGG pathway erys03010
Organism: Erythrobacter sp. SDW2 (Prokaryotes > Bacteria > Alphaproteobacteria > Erythrobacter)
Projected from a reference pathway through KEGG orthologs, so not all of it need apply to this organism.
Only part of this genome's gene assignments is listed here.
Class: Genetic Information Processing > Translation

[Genes]
rplA (LY632_04530): large subunit ribosomal protein L1 [K02863]
rplJ (LY632_01265): large subunit ribosomal protein L10 [K02864]
rplK (LY632_04525): large subunit ribosomal protein L11 [K02867]
rplM (LY632_02460): 50S ribosomal protein L13 [K02871]
rplN (LY632_06670): large subunit ribosomal protein L14 [K02874]
rplO (LY632_06715): large subunit ribosomal protein L15 [K02876]
rplP (LY632_06655): large subunit ribosomal protein L16 [K02878]
rplQ (LY632_06755): large subunit ribosomal protein L17 [K02879]
rplR (LY632_06700): large subunit ribosomal protein L18 [K02881]
rplB (LY632_06635): large subunit ribosomal protein L2 [K02886]
rplT (LY632_03395): large subunit ribosomal protein L20 [K02887]
rplU (LY632_11385): large subunit ribosomal protein L21 [K02888]
rplV (LY632_06645): large subunit ribosomal protein L22 [K02890]
rplX (LY632_06675): large subunit ribosomal protein L24 [K02895]
LY632_08915: 50S ribosomal protein L25/general stress protein Ctc [K02897]
rpmA (LY632_11380): large subunit ribosomal protein L27 [K02899]
rpmB (LY632_02305): large subunit ribosomal protein L28 [K02902]
rpmC (LY632_06660): large subunit ribosomal protein L29 [K02904]
rplC (LY632_06620): large subunit ribosomal protein L3 [K02906]
rpmD (LY632_06710): large subunit ribosomal protein L30 [K02907]
rpmE (LY632_10435): large subunit ribosomal protein L31 [K02909]
rpmF (LY632_06170): large subunit ribosomal protein L32 [K02911]
rpmG (LY632_03665): large subunit ribosomal protein L33 [K02913]
rpmH (LY632_00090): large subunit ribosomal protein L34 [K02914]
rpmI (LY632_03390): large subunit ribosomal protein L35 [K02916]
ykgO (LY632_00125): large subunit ribosomal protein L36 [K02919]
rplE (LY632_06680): large subunit ribosomal protein L5 [K02931]
rplL (LY632_01270): large subunit ribosomal protein L7/L12 [K02935]
rplI (LY632_07445): large subunit ribosomal protein L9 [K02939]
rpsA (LY632_07295): small subunit ribosomal protein S1 [K02945]
rpsK (LY632_06745): small subunit ribosomal protein S11 [K02948]
rpsL (LY632_06590): small subunit ribosomal protein S12 [K02950]
rpsM (LY632_06740): small subunit ribosomal protein S13 [K02952]
rpsN (LY632_06685): small subunit ribosomal protein S14 [K02954]
rpsO (LY632_10795): small subunit ribosomal protein S15 [K02956]
rpsP (LY632_07335): small subunit ribosomal protein S16 [K02959]
rpsQ (LY632_06665): small subunit ribosomal protein S17 [K02961]
rpsR (LY632_07450): small subunit ribosomal protein S18 [K02963]
rpsS (LY632_06640): small subunit ribosomal protein S19 [K02965]
rpsB (LY632_10505): small subunit ribosomal protein S2 [K02967]
rpsU (LY632_12885): small subunit ribosomal protein S21 [K02970]
rpsC (LY632_06650): small subunit ribosomal protein S3 [K02982]
rpsD (LY632_09140): small subunit ribosomal protein S4 [K02986]
rpsE (LY632_06705): small subunit ribosomal protein S5 [K02988]
rpsF (LY632_07455): small subunit ribosomal protein S6 [K02990]
rpsG (LY632_06595): small subunit ribosomal protein S7 [K02992]
rpsH (LY632_06690): small subunit ribosomal protein S8 [K02994]
rpsI (LY632_02465): small subunit ribosomal protein S9 [K02996]
